De Novo Triacylglycerol Biosynthesis TG(20:0/a-25:0/i-19:0) (SMP0109353, PW110396)

Organism: Bos taurus
Category: Metabolic

Steps:
1. NADH + Dihydroxyacetone phosphate + Hydrogen Ion => NAD + Glycerol 3-phosphate; catalyst: Glycerol-3-phosphate dehydrogenase [NAD(+)], cytoplasmic (GPD1)
2. Eicosanoyl-CoA + Glycerol 3-phosphate => Coenzyme A + LPA(20:0/0:0); catalyst: Dihydroxyacetone phosphate acyltransferase (GNPAT)
3. Transport: LPA(20:0/0:0) [Mitochondrial Outer Membrane] => LPA(20:0/0:0) [Endoplasmic Reticulum Membrane]
4. LPA(20:0/0:0) + Anteisopentacosanoyl-CoA => Coenzyme A + PA(20:0/a-25:0); catalyst: 1-acyl-sn-glycerol-3-phosphate acyltransferase alpha (AGPAT1)
5. Water + PA(20:0/a-25:0) => DG(20:0/a-25:0/0:0) + Phosphate; catalyst: Lipin 1 (LPIN1)
6. DG(20:0/a-25:0/0:0) + Isononadecanoyl-CoA => Coenzyme A + TG(20:0/a-25:0/i-19:0); catalyst: Diacylglycerol O-acyltransferase 1 (DGAT1)

Linked pathways:
Glycolysis via Dihydroxyacetone phosphate

Proteins:
Glycerol-3-phosphate dehydrogenase [NAD(+)], cytoplasmic (GPD1, Q5EA88); Dihydroxyacetone phosphate acyltransferase (GNPAT, A4IF87); Lipin 1 (LPIN1, E1BPE8); Diacylglycerol O-acyltransferase 1 (DGAT1, Q8MK44); 1-acyl-sn-glycerol-3-phosphate acyltransferase alpha (AGPAT1, Q95JH2)

Metabolites:
Anteisopentacosanoyl-CoA; Coenzyme A; DG(20:0/a-25:0/0:0); Dihydroxyacetone phosphate; Eicosanoyl-CoA; Glycerol 3-phosphate; Hydrogen Ion; Isononadecanoyl-CoA; LPA(20:0/0:0); NAD; NADH; PA(20:0/a-25:0); Phosphate; TG(20:0/a-25:0/i-19:0); Water

Summary:
A triglyceride (TG, triacylglycerol, TAG, or triacylglyceride) is an ester derived from glycerol and three fatty acids. Triglycerides are the main constituents of body fat in humans and other animals, as well as vegetable fat. They are also present in the blood to enable the bidirectional transference of adipose fat and blood glucose from the liver, and are a major component of human skin oils (Wikipedia). De novo biosynthesis of triglycerides is also known as the phosphatidic acid pathway, and it is mainly associated with the liver and adipose tissue. All membrane-localized enzymes are coloured dark green in the image. First, dihydroxyacetone phosphate (or glycerone phosphate) from glycolysis is used by the cytosolic enzyme glycerol-3-phosphate dehydrogenase [NAD(+)] to synthesize sn-glycerol 3-phosphate. Second, the mitochondrial outer membrane enzyme glycerol-3-phosphate acyltransferase esterifies an acyl-group to the sn-1 position of sn-glycerol 3-phosphate to form 1-acyl-sn-glycerol 3-phosphate (lysophosphatidic acid or LPA). The next three steps are localized to the endoplasmic reticulum membrane. The enzyme 1-acyl-sn-glycerol-3-phosphate acyltransferase converts LPA into phosphatidic acid (1,2-diacyl-sn-glycerol 3-phosphate) by esterifying an acyl-group to the sn-2 position of the glycerol backbone. Next, magnesium-dependent phosphatidate phosphatase catalyzes the conversion of phosphatidic acid into diacylglycerol. Last, the enzyme diacylglycerol O-acyltransferase synthesizes triacylglycerol from diacylglycerol and a fatty acyl-CoA.